ModelinRefCondition_ump (SystemsBioinformatics/cbmpy), a genome-scale metabolic model of an organism or community that the file does not name: subsystems with one or two reactions
The model file names no subsystems; reactions are grouped by the subsystem or pathway that their identifiers have in BiGG, VMH, KEGG or MetaCyc, so a group may be only a fragment of its pathway.

Nucleotide Metabolism
- ATP + Ammonium + UTP -> ADP + 2 H+ + Phosphate + CTP in the cytosol. CTP synthase (NH3) (EC 6.3.4.2), no gene assigned.

Peptidoglycan biosynthesis
- Undecaprenyl-diphospho-N-acetylmuramoyl-(N-acetylglucosamine)-L-ala-D-glu-meso-2,6-diaminopimeloyl-D-ala-D-ala -> H+ + Peptidoglycan subunit of Synechocystis sp. PCC8603 + Undecaprenyl diphosphate in the cytosol. Peptidoglycan subunit synthesis Synechocystis sp. PCC6803, no gene assigned.
- Peptidoglycan subunit of Synechocystis sp. PCC8603 [cytosol] -> Peptidoglycan subunit of Synechocystis sp. PCC8603 [periplasm]. Flypase, no gene assigned.

Vitamin B6 metabolism
- O2 + Pyridoxine <-> Hydrogen peroxide + Pyridoxal in the cytosol. pyridoxine oxidase (EC 1.1.3.12, 1.4.3.5), no gene assigned.
- O2 + Pyridoxine 5'-phosphate <-> Hydrogen peroxide + Pyridoxal 5'-phosphate in the cytosol. pyridoxine 5'-phosphate oxidase, no gene assigned.

Butanoate metabolism
- H2O + NADP+ + Succinic semialdehyde <-> 2 H+ + NADPH + Succinate in the cytosol. succinate-semialdehyde dehydrogenase (NADP) reversible, no gene assigned.
- CO2 + H2O <-> H+ + Bicarbonate in the cytosol. HCO3 equilibration reaction (EC 4.2.1.1), no gene assigned.

Glyoxylate Metabolism
- ATP + (R)-Glycerate -> ADP + H+ + 3-Phospho-D-glycerate in the cytosol. glycerate kinase (EC 2.7.1.31), no gene assigned.
- H+ + 2 Glyoxylate -> CO2 + 2-Hydroxy-3-oxopropanoate in the cytosol. glyoxalate carboligase (EC 4.1.1.47), no gene assigned.

Cofactor biosynthesis: Vitamin B12
- H2O + S-Adenosyl-L-methionine + Precorrin 5 -> H+ + Acetate + S-Adenosyl-L-homocysteine + Precorrin 6A in the cytosol. Precorrin 5 <=> Precorrin 6X (EC 2.1.1.152), no gene assigned.
- H+ + Precorrin 8 -> Hydrogenobyrinate in the cytosol. precorrin-8X methylmutase (EC 5.4.99.61), no gene assigned.

Tetrahydrobiopterin
- 2-Amino-4-hydroxy-6-(erythro-1,2,3-trihydroxypropyl)dihydropteridine triphosphate -> Inorganic triphosphate + 6-Pyruvoyl-5,6,7,8-tetrahydropterin in the cytosol. 6-pyruvoyltetrahydropterin synthase (EC 4.2.3.12), no gene assigned.

ROS Detoxification
- 2 Hydrogen peroxide -> O2 + 2 H2O in the cytosol. catalase (EC 1.11.1.21, 1.11.1.6), no gene assigned.

Heme Degradation
- 5 H+ + 3 O2 + 3 NADPH + Protoheme -> 3 H2O + 3 NADP+ + Biliverdin + Fe2+ + Carbon monoxide in the cytosol. Heme oxygenase 1 (EC 1.14.99.3), no gene assigned.
- H+ + NADPH + Biliverdin -> NADP+ + Bilirubin in the cytosol. Nad(p)h biliverdin reductase (EC 1.3.1.24), no gene assigned.

PHB byosynthesis
- H+ + NADPH + Acetoacetyl-CoA -> NADP+ + (R)-3-Hydroxybutyryl-CoA in the cytosol. acetoacetyl CoA reductase (EC 1.1.1.36), no gene assigned.
- (R)-3-Hydroxybutyryl-CoA + Growing PHB granule -> CoA + PHB granule in the cytosol. PHB synthetasa, no gene assigned.

Respiration
- ATP + Diphosphate <-> ADP + Inorganic triphosphate in the cytosol. polyphosphate kinase, no gene assigned.

Carbon fixation
- O2 + D-Ribulose 1,5-bisphosphate -> 2 H+ + 3-Phospho-D-glycerate + 2-Phosphoglycolate in the cytosol. Ribulose-bisphosphate carboxylase (EC 1.13.11, 4.1.1.39), no gene assigned.

TCA cycle
- NAD+ + Dihydrolipoamide <-> H+ + NADH + Lipoamide in the cytosol. Pyruvate dehydrogenase (dihydrolipoamide dehydrogenase) reversible (EC 1.8.1, 1.8.1.4), no gene assigned.

Amino Acid Metabolism
- NAD+ + H2O + L-Glutamate 5-semialdehyde -> 2 H+ + NADH + L-Glutamate in the cytosol. puta3 (EC 1.2.1.88, 1.5.1.12), no gene assigned.

Sulfur Cysteine and methionine metabolism
- 8 H+ + 6 Reduced ferredoxin + Sulfite -> 3 H2O + 6 Oxidized ferredoxin + Hydrogen sulfide in the cytosol. ferredoxin-sulfite reductase (EC 1.8.7.1), no gene assigned.

Nucleotides
- ATP + dIDP <-> ADP + dITP in the cytosol. nucleoside-diphosphate kinase (ATP_dIDP) (EC 2.7.4.6), no gene assigned.
- ATP + H+ + Sulfate -> Diphosphate + Adenosine 5'-phosphosulfate in the cytosol. sulfate adenylyltransferase (EC 2.7.7.4), no gene assigned.

cyanophycin metabolism
- 2 H2O + Cyanophycin (multi-Larginyl-poli [L--aspartic acid]) polimer (n+2) -> L-Aspartate + L-Arginine + Cyanophycin (multi-Larginyl-poli [L--aspartic acid]) polimer (n) in the cytosol. Cyanophycinase, no gene assigned.
- 2 ATP + L-Aspartate + L-Arginine + Cyanophycin (multi-Larginyl-poli [L--aspartic acid]) polimer (n) -> 2 ADP + 2 H+ + 2 Phosphate + Cyanophycin (multi-Larginyl-poli [L--aspartic acid]) polimer (n+2) in the cytosol. Cyanophycin sinthetase, no gene assigned.

Central Metabolism
- FAD [cytosol] + Glycerol 3-phosphate [cytosol] -> Dihydroxyacetone phosphate [cytosol] + FADH2 [extracellular space]. glycerol-3-phosphate dehydrogenase (FAD) (EC 1.1.5.3, 1.1.99.5), no gene assigned.
- CO2 + H2O + D-Ribulose 1,5-bisphosphate -> 2 H+ + 2 3-Phospho-D-glycerate in the cytosol. ribulose-bisphosphate carboxylase (EC 4.1.1.39), no gene assigned.

Steroid biosynthesis
- Squalene -> Diploptene in the cytosol. squalene mutase (cyclizing) (EC 5.4.99.17), no gene assigned.
- H2O + Squalene -> Diplopterol in the cytosol. squalene mutase (cyclizing) (EC 4.2.1.129), no gene assigned.

Purine metabolism
- ATP + IDP <-> ADP + ITP in the cytosol. nucleoside-diphosphate kinase (ATP_IDP) (EC 2.7.4.6), no gene assigned.
- Diphosphate + 5-Amino-1-(5-Phospho-D-ribosyl)imidazole-4-carboxamide <-> 5-Phospho-alpha-D-ribose 1-diphosphate + C04051 in the cytosol. adenine phosphoribosyltransferase (EC 2.4.2.7), no gene assigned.

Sterol Metabolism
- H+ + NADPH + 2 Farnesyl diphosphate -> NADP+ + 2 Diphosphate + Squalene in the cytosol. Squalene synthase (EC 2.5.1.21), no gene assigned.

beta-Alanine metabolism
- NAD+ + H2O + beta-Aminopropion aldehyde -> 2 H+ + NADH + beta-Alanine in the cytosol. beta-Aminopropion aldehyde_NAD+ oxidoreductase, no gene assigned.

Pyridoxine Metabolism
- 0.5 O2 + 2 H2O + Ammonium + Pyridoxal <-> 2 Hydrogen peroxide + Pyridoxamine in the cytosol. pyridoxal oxidase (EC 1.4.3.5), no gene assigned.

NAD Metabolism
- H+ + 5-Phospho-alpha-D-ribose 1-diphosphate + Nicotinamide -> Diphosphate + NMN in the cytosol. NMN synthetase (EC 2.4.2.12), no gene assigned.
- ATP + H2O + L-Glutamine + Deamino-NAD+ -> H+ + NAD+ + Diphosphate + L-Glutamate + AMP in the cytosol. NAD synthase (glutamine-hydrolysing) (EC 6.3.5.1), no gene assigned.

Pyrimidine metabolism
- H+ + Phosphoenolpyruvate + IDP -> Pyruvate + ITP in the cytosol. pyruvate kinase(5) (EC 2.7.1.40), no gene assigned.
- H+ + H2O + CTP -> Ammonium + UTP in the cytosol. dCTP deaminase (EC 3.5.4.13), no gene assigned.

Hydrogen production
- H+ + NADPH <-> NADP+ + H2 in the cytosol. Bidirectional [NiFe] Hydrogenase (EC 1.12.1.3, 1.12.1.5), no gene assigned.

Gluconeogenesis
- H+ + Pyruvate + Lipoamide -> CO2 + S-Acetyldihydrolipoamide in the cytosol. pyruvate dehydrogenase (lipoamide) (EC 1.2.4.1), no gene assigned.
- CoA + S-Acetyldihydrolipoamide <-> Acetyl-CoA + Dihydrolipoamide in the cytosol. pyruvate dehydrogenase (dihydrolipoamide) reversible (EC 2.3.1.12, 2.3.1.168), no gene assigned.

Glycine, serine, alanine, and threonine metabolism
- ATP + L-Aspartate -> ADP + 4-Phospho-L-aspartate in the cytosol. aspartate kinase, irreversible, no gene assigned.
- NAD+ + L-Homoserine <-> H+ + NADH + L-Aspartate 4-semialdehyde in the cytosol. homoserine dehydrogenase (NADH), no gene assigned.

Polyprenyl Metabolism
- Farnesyl diphosphate + 7 Isopentenyl diphosphate -> 7 Diphosphate + all trans Decaprenyl diphosphate in the cytosol. decaprenyl synthase (EC 2.5.1.91), no gene assigned.
- Isopentenyl diphosphate + all trans Decaprenyl diphosphate -> Diphosphate + Undecaprenyl diphosphate in the cytosol. undecaprenyl-diphosphate synthase, no gene assigned.

Phenylalanine metabolism
- O2 + Phenylpyruvate -> CO2 + 2-Hydroxyphenylacetate in the cytosol. Phenylpyruvate_oxygen oxidoreductase (hydroxylating,decarboxylating) (EC 1.13.11.27), no gene assigned.

Transport, Outer Membrane
- Bicarbonate [extracellular space] <-> Bicarbonate [periplasm]. Bicarbonate transport via diffusion (extracellular to periplasm), no gene assigned.

Glycogen and sucrose metabolism
- D-Fructose 6-phosphate + UDPglucose -> H+ + UDP + Sucrose 6-phosphate in the cytosol. sucrose phosphate synthase (EC 2.4.1.14), no gene assigned.
- H2O + Sucrose 6-phosphate -> Phosphate + Sucrose in the cytosol. sucrose-phosphate phosphatase (EC 3.1.3.24), no gene assigned.

Tyrosine metabolism
- H+ + 3,4-Dihydroxymandelaldehyde + NADH <-> 3,4-Dihydroxyphenylethyleneglycol + NAD+ in the cytosol. 3,4-Dihydroxyphenylethyleneglycol_NAD+ oxidoreductase (EC 1.1.1.1), no gene assigned.
- 3-(4-Hydroxyphenyl)pyruvate + O2 -> CO2 + Homogentisate in the cytosol. 4-Hydroxyphenylpyruvate_oxygen oxidoreductase (EC 1.13.11.27), no gene assigned.

Cholesterol metabolism
- Farnesyl diphosphate + Isopentenyl diphosphate -> Diphosphate + Geranylgeranyl diphosphate in the cytosol. farnesyltranstransferase (EC 2.5.1.29), no gene assigned.

Thiamin Biosynthesis
- Oxidized ferredoxin + L-Cysteine + L-Tyrosine + 1-deoxy-D-xylulose -> H+ + CO2 + H2O + Pyruvate + Ammonium + Reduced ferredoxin + 4-Hydroxy-benzyl alcohol + 4-Methyl-5-(2-hydroxyethyl)-thiazole in the cytosol. thiazole synthesis from xylulose, no gene assigned.

Thiamine metabolism
- 2 H+ + 5-amino-1-(5-phospho-D-ribosyl)imidazole -> Phosphate + 4-Amino-5-hydroxymethyl-2-methylpyrimidine + Glycolaldehyde in the cytosol. 4-amino-5-hydroxymethyl-2-methylpyrimidine synthetase, no gene assigned.

CoA Biosynthesis
- ATP + L-Cysteine + D-4'-Phosphopantothenate -> H+ + Diphosphate + AMP + N-((R)-4-Phosphopantothenoyl)-L-cysteine in the cytosol. 4'-Phosphopantothenate:L-cysteine ligase (EC 6.3.2, 6.3.2.5), no gene assigned.

Transport, extracellular
- Carbon monoxide [extracellular space] <-> Carbon monoxide [periplasm]. co transport via diffusion (extracellular to periplasm), no gene assigned.

Urea cycle/amino group metabolism
- H2O + L-Arginine -> Urea + Ornithine in the cytosol. arginase (EC 3.5.3.1), no gene assigned.

Calvin cycle/Pentose phosphate pathway
- ATP + D-Ribulose 5-phosphate -> ADP + H+ + D-Ribulose 1,5-bisphosphate in the cytosol. phosphoribulokinase (EC 2.7.1.19), no gene assigned.

Folate biosynthesis
- Dihydroneopterin -> Glycolaldehyde + 2-Amino-4-hydroxy-6-hydroxymethyl-7,8-dihydropteridine in the cytosol. dihydroneopterin aldolase, no gene assigned.
- 4-Aminobenzoate + 2-Amino-4-hydroxy-6-hydroxymethyl-7,8-dihydropteridine -> H2O + Dihydropteroate in the cytosol. Dihydropteroate synthase, no gene assigned.

Biomass and maintenance functions
- ATP + H2O -> ADP + Phosphate + H+ in the cytosol. Nucleoside-triphosphatase (ATP) (EC 3.6.1.15, 3.6.1.3, 3.6.1.5), no gene assigned.

Galactose metabolism
- H+ + UTP + D-Glucose 1-phosphate <-> Diphosphate + UDPglucose in the cytosol. UTP-glucose-1-phosphate uridylyltransferase, no gene assigned.
- ATP + D-Galactose -> ADP + H+ + alpha-D-Galactose 1-phosphate in the cytosol. galactokinase, no gene assigned.

IMP Biosynthesis
- CO2 + 5-amino-1-(5-phospho-D-ribosyl)imidazole <-> H+ + 5-amino-1-(5-phospho-D-ribosyl)imidazole-4-carboxylate in the cytosol. phosphoribosylaminoimidazole carboxylase (EC 4.1.1.21), no gene assigned.

Transport, ABC system
- ATP [cytosol] + H2O [cytosol] + Urea [periplasm] -> ADP [cytosol] + H+ [cytosol] + Phosphate [cytosol] + Urea [cytosol]. Urea transport via ABC system (periplasm), no gene assigned.

Vitamin B12 metabolism
- H+ + L-Threonine O-3-phosphate -> CO2 + D-1-Aminopropan-2-ol O-phosphate in the cytosol. threonine-phosphate decarboxylase, no gene assigned.

COA SYNTHESIS
- ATP + H+ + Pantetheine 4'-phosphate <-> Diphosphate + Dephospho-CoA in the cytosol. pantetheine-phosphate adenylyltransferase, no gene assigned.

Tryptophan metabolism
- NAD+ + H2O + Indole-3-acetaldehyde -> 2 H+ + NADH + Indole-3-acetate in the cytosol. aldehyde dehydrogenase (indole-3-acetaldehyde, NAD) (EC 1.2.1.3), no gene assigned.

Peptidoglycan Metabolism
- ATP + D-Alanyl-D-alanine + Reduced ferredoxin + UDP-N-acetylmuramoyl-L-alanyl-gamma-D-glutamyl-L-lysine -> ADP + Phosphate + Oxidized ferredoxin + UDP-N-acetylmuramoyl-L-alanyl-gamma-D-glutamyl-L-lysyl-D-alanyl-D-alanine in the cytosol. UDP-N-acetylmuramoyl-L-alanyl-D-glutamyl-L-lysyl-D-alanyl-D-alanine synthetase (gamma-glutamate) (EC 6.3.2.10), no gene assigned.

Glutathione metabolism
- Hydrogen peroxide + 2 Reduced glutathione <-> 2 H2O + Oxidized glutathione in the cytosol. glutathione peridoxase, no gene assigned.
- H2O + Reduced glutathione -> L-Glutamate + Cys-Gly in the cytosol. glutathione hydralase (periplasmic) (EC 3.4.19, 3.4.19.13), no gene assigned.

Glycine and Serine Metabolism
- NAD+ + 3-Phospho-D-glycerate -> H+ + NADH + 3-Phosphohydroxypyruvate in the cytosol. phosphoglycerate dehydrogenase reversible (EC 1.1.1.95), no gene assigned.
- 5,6,7,8-Tetrahydrofolate + L-Serine <-> H2O + Glycine + 5,10-Methylenetetrahydrofolate in the cytosol. glycine hydroxymethyltransferase, reversible (EC 2.1.2.1), no gene assigned.

Cofactor and Prosthetic Group Biosynthesis, Porphyrin and Chlorophyll Metabolism
- ATP + H2O + Co2+ + Hydrogenobyrinate a,c diamide -> ADP + 2 H+ + Phosphate + Cob(II)yrinate a,c diamide in the cytosol. cobaltochelatase (EC 6.6.1.2), no gene assigned.

Heme synthesis
- L-Glutamate 1-semialdehyde -> 5-Amino-4-oxopentanoate in the cytosol. glutamate-1-semialdehyde aminotransferase, no gene assigned.

Inositol phosphate metabolism
- D-Glucose 6-phosphate -> 1D-myo-Inositol 1-phosphate in the cytosol. myo-Inositol-1-phosphate synthase (EC 5.5.1.4), no gene assigned.

Terpenoid Biosynthesis
- 3 H+ + 3 NADPH + Geranylgeranyl diphosphate -> 3 NADP+ + Phytyl diphosphate in the cytosol. geranylgeranyl diphosphate reductase (EC 1.3.1.83), no gene assigned.

Phenylalanine, tyrosine and tryptophan biosynthesis
- chorismate + Ammonium -> H+ + Pyruvate + H2O + Anthranilate in the cytosol. Anthranilate synthase 2 (EC 4.1.3.27), no gene assigned.

Glycerolipid metabolism
- NAD+ + H2O + D-Glyceraldehyde <-> 2 H+ + NADH + (R)-Glycerate in the cytosol. D-Glyceraldehyde dehydrogenase (EC 1.2.1.3), no gene assigned.

Phylloquinone biosynthesis
- S-Adenosyl-L-methionine + Demethylphylloquinone -> H+ + S-Adenosyl-L-homocysteine + Phylloquinone in the cytosol. demethylphylloquinone methyltransferase (EC 2.1.1.163), no gene assigned.

Glycine, serine and threonine metabolism
- L-Serine -> Pyruvate + Ammonium in the cytosol. L-serine ammonia-lyase (EC 4.3.1.15, 4.3.1.17, 4.3.1.19), no gene assigned.

Methionine and cysteine metabolism
- Acetyl-CoA + L-Serine -> CoA + O-Acetyl-L-serine in the cytosol. serine O-acetyltransferase, irreversible, no gene assigned.

Purine synthesis
- ATP + Glycine + 5-Phospho-beta-D-ribosylamine -> ADP + H+ + Phosphate + N1-(5-Phospho-D-ribosyl)glycinamide in the cytosol. phosphoribosylglycinamide synthetase, no gene assigned.
- ATP + L-Aspartate + 5-amino-1-(5-phospho-D-ribosyl)imidazole-4-carboxylate <-> ADP + H+ + Phosphate + (S)-2-[5-Amino-1-(5-phospho-D-ribosyl)imidazole-4-carboxamido]succinate in the cytosol. phosphoribosylaminoimidazolesuccinocarboxamide synthase, no gene assigned.

UREA CYCLE
- 2 H+ + H2O + Urea -> CO2 + 2 Ammonium in the cytosol. urease (EC 3.5.1.5), no gene assigned.

Photorespiration/Glyoxylate Degredation
- H+ + Oxalate -> CO2 + Formate in the cytosol. oxalate decarboxylase (EC 4.1.1.2), no gene assigned.

Transport: Thylakoid Membrane
- O2 [thylakoid lumen] <-> O2 [cytosol]. O2 transport (diffusion), lumen, no gene assigned.
- H2O [thylakoid lumen] <-> H2O [cytosol]. H2O transport via diffusion (tilacoid), no gene assigned.

Aminosugar metabolism
- H2O + UDP-N-acetyl-D-glucosamine <-> H+ + UDP + N-Acetyl-D-mannosamine in the cytosol. UDP-N-acetyl-D-glucosamine 2-epimerase (Hydrolysis) (EC 3.2.1.183, 5.1.3.14, 5.1.3.7), no gene assigned.

Carbohydrate Metabolism
- (S)-2-Acetolactate + H+ <-> CO2 + R-Acetoin in the cytosol. Acetolactate decarboxylase (EC 4.1.1.5), no gene assigned.